1659.4 (emmamglass/Bacterial_Pathogens_GENRE_Database), a genome-scale metabolic model of Actinomyces israelii: subsystems with one or two reactions
The model file names no subsystems; reactions are grouped by the subsystem or pathway that their identifiers have in BiGG, VMH, KEGG or MetaCyc, so a group may be only a fragment of its pathway.
The model names genes by KEGG entries, such as air:NCTC12972_00735. These are probably homologs, not this organism's own genes.

- CoA + NAD + Pyruvate <-> CO2 + Acetyl-CoA + NADH in the cytosol. Pyruvate Dehydrogenase (EC 1.2.1.-, 1.2.1.M10, 1.2.4.1), encoded by air:NCTC12972_00735 or air:NCTC12972_00708 or cag:Cagg_1128 or fpla:A4U99_15015.
Subsystem: pyruvate fermentation to acetate and lactate I

- 2-Oxoglutarate + NAD + CoA <-> Succinyl-CoA + NADH + CO2 in the cytosol. 2-Oxoglutarate dehydrogenase complex (EC 1.2.1.M9, 1.2.4.2, 1.8.1.4), encoded by air:NCTC12972_00735 or air:NCTC12972_00272 or air:NCTC12972_00734 or cag:Cagg_1128 or fpla:A4U99_15015.
Subsystem: superpathway of cytosolic glycolysis (plants), pyruvate dehydrogenase and TCA cycle

- 2-Oxoadipate + Lipoamide <-> S-Glutaryldihydrolipoamide-E + CO2 in the cytosol. 2-Oxoglutarate Dehydrogenase E1 Component, Putative / Oxoglutarate Decarboxylase, Putative / Alpha-Ketoglutaric Dehydrogenase, Putative (EC 1.2.4.2), encoded by air:NCTC12972_00272.
- Glutaryl-CoA + Dihydrolipoamide <-> CoA + H+ + S-Glutaryldihydrolipoamide-E in the cytosol. 2-oxoacid dehydrogenase family protein (EC 2.3.1.61), encoded by air:NCTC12972_00734.
Subsystem: Lysine degradation

- D-Ribulose5-phosphate <-> D-Arabinose5-phosphate in the cytosol. D-Arabinose-5-Phosphate Aldose-Ketose-Isomerase (EC 5.3.1.13), encoded by metr:BSY238_981.
Subsystem: superpathway of (Kdo)2-lipid A biosynthesis

- Molybdopterin + ATP <-> 5'-O-{[({[(5aR,8R,9aR)-2-amino-4-oxo-6-sulfanyl-7-sulfido-3,5,5a,8,9a,10-hexahydro-4H-pyrano[3,2-g]pteridin-8-yl]methoxy}phosphinato)oxy]phosphinato}adenosine + PPi in the cytosol. ATP:molybdopterin adenylyltransferase (EC 2.7.7.75), encoded by dti:Desti_3592.
- Molybdate + 5'-O-{[({[(5aR,8R,9aR)-2-amino-4-oxo-6-sulfanyl-7-sulfido-3,5,5a,8,9a,10-hexahydro-4H-pyrano[3,2-g]pteridin-8-yl]methoxy}phosphinato)oxy]phosphinato}adenosine + H+ <-> Mo-molybdopterin + H2O + AMP in the cytosol. Adenylyl-Molybdopterin:Molybdate Molybdate Transferase (Amp-Forming) (EC 2.10.1.1), encoded by lxl:KDY119_02433 or iva:Isova_2221 or air:NCTC12972_00256 or aai:AARI_04680 or air:NCTC12972_02155 or lxl:KDY119_03503.
Subsystem: molybdenum cofactor biosynthesis

- GDP-mannose + Dolichyl phosphate + H+ <-> Dolichyl phosphate D-mannose + GDP in the cytosol. GDPmannose:dolichyl-phosphate O-beta-D-mannosyltransferase (EC 2.4.1.83), encoded by rpa:RPA4057 or hals:D7D81_14135 or wwe:P147_WWE3C01G0083 or mich:FJK98_17870 or mbak:MSBR3_0725 or air:NCTC12972_00840.
Subsystem: N-Glycan biosynthesis

- Chloral hydrate + NADH + H+ <-> Trichloroethanol + H2O + NAD in the cytosol. Trichloroethanol:NAD+ oxidoreductase (EC 1.1.1.1), encoded by hya:HY04AAS1_1631.
Subsystem: Metabolism of xenobiotics by cytochrome P450

- (2-Naphthyl)methanol + NAD <-> 2-Naphthaldehyde + NADH + H+ in the cytosol. Alcohol:Nad+ Oxidoreductase (EC 1.1.1.1), encoded by hya:HY04AAS1_1631.
- 1-Naphthalenemethanol + NAD <-> 1-Naphthaldehyde + NADH + H+ in the cytosol. 1-Hydroxymethylnaphthalene:Nad+ Oxidoreductase (EC 1.1.1.1), encoded by hya:HY04AAS1_1631.
Subsystem: Naphthalene degradation

- Retinol + NAD <-> Retinal + NADH + H+ in the cytosol. Retinol Dehydrogenase (EC 1.1.1.1, 1.1.1.105), encoded by hya:HY04AAS1_1631.
Subsystem: Retinol metabolism

- D-fructose-6-phosphate + Glyceraldehyde3-phosphate <-> D-Xylulose5-phosphate + D-Erythrose4-phosphate in the cytosol. Transketolase, Putative (EC 2.2.1.1), encoded by air:NCTC12972_01513.
- Glycerone-phosphate + D-Erythrose4-phosphate <-> Sedoheptulose 1,7-bisphosphate in the cytosol. Sedoheptulose 1,7-Bisphosphate D-Glyceraldehyde-3-Phosphate-Lyase (EC 4.1.2.-, 4.1.2.13), encoded by air:NCTC12972_01672 or air:NCTC12972_01081.
Subsystem: Carbon fixation in photosynthetic organisms

- 3-Oxostearoyl-CoA + NADPH + H+ <-> 3-Hydroxystearoyl-CoA + NADP in the cytosol. rxn07573 (EC 1.1.1.-), encoded by ppy:PPE_04580 or asla:NCTC11923_01676 or dwd:DSCW_59070.
Subsystem: Biosynthesis of unsaturated fatty acids

- (S)-DNPA + 2 H+ <-> 5-Deoxodihydrokalafungin in the cytosol. rxn04527, encoded by air:NCTC12972_01723.
- Plicamycin -> 4'-keto-mithramycin + 2 H+ in the cytosol. R09354, encoded by ag:CAK50787.
Subsystem: Biosynthesis of type II polyketide products

- 2,4-Diamino-6-nitrotoluene <-> 2,4-Diamino-6-hydroxylaminotoluene in the cytosol. rxn07824 (EC 1.12.99.6, 1.2.7.1, 1.2.99.2), encoded by air:NCTC12972_00900 or cthm:CFE_0172 or air:NCTC12972_00898 or air:NCTC12972_00899.
Subsystem: Nitrotoluene degradation

- 3'-Demethylstaurosporine + S-Adenosyl-L-methionine <-> Staurosporine + S-Adenosyl-homocysteine + H+ in the cytosol. S-adenosyl-L-methionine:3'-demethylstaurosporine O-methyltransferase (EC 2.1.1.139), encoded by ag:BAC55218.
Subsystem: staurosporine biosynthesis

- 3-Hydroxybutanoyl-CoA <-> H2O + Crotonyl-CoA in the cytosol. Atech2 (EC 4.2.1.119, 4.2.1.17, 4.2.1.55), encoded by dex:HWD60_13890.
Subsystem: unsaturated, even numbered fatty acid beta-oxidation

- 3-Ketolactose + H2O <-> 3-Keto-beta-D-galactose + beta-D-Glucose in the cytosol. 3-Ketolactose Hydrolase (EC 3.2.1.23), encoded by air:NCTC12972_01123 or hyz:AXW84_20265.
Subsystem: lactose degradation II

- Itaconate + ATP + CoA <-> Itaconyl-CoA + ADP + Phosphate in the cytosol. Itaconate--CoA ligase (ADP-forming) (EC 6.2.1.5), encoded by air:NCTC12972_00308 or air:NCTC12972_00307.
Subsystem: C5-Branched dibasic acid metabolism

- beta-D-Glucosyl-2-coumarinate + H2O <-> 2-Coumarinate + beta-D-Glucose in the cytosol. Beta-D-Glucosyl-2-Coumarinate Glucohydrolase (EC 3.2.1.21), encoded by air:NCTC12972_02077 or noa:BKM31_32915 or now:GBF35_11770 or tez:BKM78_05410 or cceu:CBR64_09465.
- 5-Hydroxyferuloyl-CoA + S-Adenosyl-L-methionine <-> Sinapoyl-CoA + S-Adenosyl-homocysteine + H+ in the cytosol. S-Adenosyl-L-Methionine:Caffeoyl-Coa 3-O-Methyltransferase (EC 2.1.1.104), encoded by mhd:Marky_1547.
Subsystem: Phenylpropanoid biosynthesis

- 5-Fluoromuconolactone + H2O <-> F- + 2 H+ + Maleylacetate in the cytosol. 5-fluoromuconolactone lactonohydrolase (EC 3.1.1.45), encoded by bop:AXW83_24190.
- 4-Fluoromuconolactone + H2O <-> 2 H+ + F- + Maleylacetate in the cytosol. 4-fluoromuconolactone lactonohydrolase (EC 3.1.1.45), encoded by bop:AXW83_24190.
Subsystem: Fluorobenzoate degradation

- 2-Chloro-5-methyl-cis-dienelactone + H2O <-> 2-Chloro-5-methylmaleylacetate + H+ in the cytosol. Dienelactone Hydrolase (EC 3.1.1.45), encoded by bop:AXW83_24190.
- 3-Chloro-2-methylmaleylacetate + H+ -> 3-Chloro-2-methyldienelactone + H2O in the cytosol. Dienelactone Hydrolase (EC 3.1.1.45), encoded by bop:AXW83_24190.
Subsystem: Toluene degradation

- GM2 + H2O <-> N-Acetyl-beta-D-galactosamine + GM3 in the cytosol. N-Acetyl-D-galactosaminyl-(N-acetylneuraminyl)-D-galactosyl-D- glucosylceramide N-acetylhexosaminohydrolase (EC 3.2.1.52), encoded by air:NCTC12972_01088 or pac:PPA1820 or air:NCTC12972_01135 or air:NCTC12972_00595 or air:NCTC12972_01836 or air:NCTC12972_01684 or bpro:PMF13cell1_00180.
Subsystem: Glycosphingolipid biosynthesis - ganglio series

- FMNH2 + NAD <-> FMN + NADH + H+ in the cytosol. FMNH2:NAD+ oxidoreductase (EC 1.5.1.-, 1.5.1.29, 1.5.1.39), encoded by lje:BUE77_07795.
- NADPH + FMN + H+ <-> NADP + FMNH2 in the cytosol. FMN reductase (EC 1.5.1.-, 1.5.1.29, 1.5.1.38), encoded by air:NCTC12972_01683 or ava:Ava_2443.
Subsystem: Butirosin and neomycin biosynthesis

- 4-Dedimethyl-6-dehydro-anhydrotetracycline -> 4-Dedimethylamino-4-oxo-anhydrotetracycline in the cytosol. R09197, encoded by kau:B6264_18545.
Subsystem: Tetracycline biosynthesis

- Glycerone + Phosphoenolpyruvate -> Pyruvate + Glycerone-phosphate in the cytosol. Phosphoenolpyruvate:glycerone phosphotransferase (EC 2.7.1.121), encoded by mmed:Mame_02107 or air:NCTC12972_00821 or thac:CSC3H3_24095 or air:NCTC12972_00823 or air:NCTC12972_00822 or mvd:AWU67_06300.
Subsystem: glycerol degradation V

- Penam + H2O <-> Penicilloic acid + H+ in the cytosol. Penicillin hydrolase (EC 3.5.2.6), encoded by rca:Rcas_0624.
Subsystem: Penicillin and cephalosporin biosynthesis

- UDP-N-acetylglucosamine + Undecaprenylphosphate <-> Undecaprenyl diphospho N-acetyl-glucosamine + UMP in the cytosol. Udp-N-Acetyl-D-Glucosamine:Undecaprenyl-Phosphate N-Acetyl-D-Glucosamine Phosphotransferase (EC 2.7.8.33), encoded by air:NCTC12972_01328 or gme:Gmet_2161 or sru:SRU_0621 or now:GBF35_33210.
Subsystem: enterobacterial common antigen biosynthesis

- N6,N6,O-Trimethylpuromycin-5'-phosphate + Acetyl-CoA -> N-Acetyl-N6,N6,O-tridemethylpuromycin-5'-phosphate + CoA + H+ in the cytosol. rxn03942 (EC 2.3.-.-), encoded by ag:AAA64928.
Subsystem: Puromycin biosynthesis

- 2-Oxepanone + H2O -> 6-Hydroxyhexanoate + H+ in the cytosol. epsilon-Caprolactone lactonohydrolase (EC 3.1.1.-, 3.1.1.17), encoded by lmoi:VV02_16325 or mrh:MycrhN_5657.
Subsystem: Caprolactam degradation

- Aminofructose 6-phosphate + ribose-5-phosphate <-> Iminoerythrose 4-phosphate + Sedoheptulose7-phosphate in the cytosol. 1-deoxy-1-imino-D-erythrose 4-phosphate synthase (EC 2.2.1.1), encoded by air:NCTC12972_01513.
Subsystem: Biosynthesis of ansamycins

- Acrylamide + H2O -> Acrylate + NH3 in the cytosol. Acrylamidase (EC 3.5.1.4), encoded by vei:Veis_0353 or lagg:B0E33_10030.
Subsystem: Styrene degradation

- 4-Oxobutanoate + NADPH + H+ <-> 4-Hydroxybutanoate + NADP in the cytosol. 4-hydroxybutanoate:NADP+ oxidoreductase (EC 1.1.1.-, 1.1.1.co, 1.2.1.16), encoded by actc:CHIBA101_0680.
Subsystem: Butanoate metabolism

- L-Alanine <-> D-Alanine in the cytosol. ALAR (EC 5.1.1.1), encoded by rrs:RoseRS_2559 or tmai:FVE67_08825 or air:NCTC12972_01395.
- ATP + 2 D-Alanine -> ADP + Phosphate + H+ + Ala-Ala in the cytosol. ALAALAr (EC 6.3.2.4), encoded by air:NCTC12972_01126 or air:NCTC12972_01910.
Subsystem: D-Alanine metabolism

- Long-chain acyl-CoA + 2 NADPH + 2 H+ <-> 2 NADP + CoA + 1-Alcohol in the cytosol. long-chain-primary-alcohol:NADP+ oxidoreductase (CoA-acylating) (EC 1.2.1.-), encoded by rxy:Rxyl_2112.
Subsystem: Cutin, suberine and wax biosynthesis

- Estrone 3-sulfate + H2O -> Estrone + Sulfate + H+ in the cytosol. Estrone 3-sulfate sulfohydrolase (EC 3.1.6.1, 3.1.6.2), encoded by vir:X953_15095.
Subsystem: Steroid hormone biosynthesis

- 2-Hydroxycyclohexane-1-carboxyl-CoA + NAD -> 2-Oxocyclohexane-1-carbonyl-CoA + NADH + H+ in the cytosol. rxn03864 (EC 1.1.1.-), encoded by msp:Mspyr1_18950.
- 3-oxoadipate-enol-lactone + H2O <-> 3-Oxoadipate + H+ in the cytosol. 4-Carboxymethylbut-3-en-4-olide enol-lactonohydrolase (EC 3.1.1.24), encoded by lmoi:VV02_10865.
Subsystem: Benzoate degradation

- tRNA + DMAPP <-> tRNA containing 6-isopentenyladenosine + PPi in the cytosol. delta2-isopentenyl-diphosphate:tRNA isopentenyltransferase (EC 2.5.1.75), encoded by ane:AN27039_3085 or air:NCTC12972_00584.
Subsystem: Zeatin biosynthesis

- O-Acetyl-L-serine + Selenide <-> Acetate + Selenocysteine in the cytosol. O3-Acetyl-L-serine acetate-lyase (adding hydrogen sulfide) (EC 2.5.1.47), encoded by air:NCTC12972_01221.
Subsystem: superpathway of seleno-compound metabolism

- Apoprotein + Lipoyl-ACP <-> H+ + ACP + Protein N6-(lipoyl)lysine in the cytosol. lipoyl-[acp]:protein N6-lipoyltransferase (EC 2.3.1.181), encoded by air:NCTC12972_00732.
- Apoprotein + Octanoyl-ACP <-> Protein N6-(octanoyl)lysine + H+ + ACP in the cytosol. octanoyl-[acp]:protein N6-octanoyltransferase (EC 2.3.1.181), encoded by air:NCTC12972_00732.
Subsystem: Lipoic acid metabolism

- Squalene 2,3-oxide <-> Cycloartenol in the cytosol. (S)-2,3-Epoxysqualene mutase (cyclizing, cycloartenol-forming) (EC 5.4.99.8), no gene assigned.
Subsystem: Steroid biosynthesis

- 11 NADPH + S-Adenosyl-L-methionine + Acetyl-CoA + 18 H+ + 8 Malonyl-CoA -> 6 H2O + 11 NADP + 9 CoA + 8 CO2 + S-Adenosyl-homocysteine + Dihydromonacolin L in the cytosol. Acyl-Coa:Malonyl-Coa C-Acyltransferase (Decarboxylating, Oxoacyl- And Enoyl-Reducing, Thioester-Hydrolysing) (EC 2.3.1.161), no gene assigned.
Subsystem: lovastatin biosynthesis

- 2 H2O -> H2O2 + 2 GSH in the cytosol. rxn48170_c (EC 1.11.1.9), no gene assigned.
Subsystem: reactive oxygen species degradation

- Pyruvate + L-Aspartate4-semialdehyde -> Dihydrodipicolinate + 2 H2O + H+ in the cytosol. L-Aspartate-4-Semialdehyde Hydro-Lyase (Adding Pyruvate And Cyclizing) (EC 4.2.1.52), no gene assigned.
Subsystem: L-lysine biosynthesis I

- ocdca + ATP + ACP <-> PPi + AMP + H+ + Stearoyl-[acyl-carrier protein] in the cytosol. long-chain-fatty-acid-[acyl-carrier-protein] ligase (18:0), no gene assigned.
Subsystem: heptadecane biosynthesis

- Glycerol-3-phosphate + Stearoyl-[acyl-carrier protein] <-> ACP + 1-octadecanoyl-sn-glycerol 3-phosphate in the cytosol. glycerol-3-phosphate acyltransferase (C18:0), no gene assigned.
Subsystem: oleate biosynthesis III (cyanobacteria)

- 6 Reduced-flavodoxins + H2O + ATP + 7 H+ + N2 <-> 6 Oxidized-flavodoxins + ADP + Phosphate + 2 NH3 in the cytosol. Reduced Flavodoxin:Dinitrogen Oxidoreductase (Atp-Hydrolysing) (EC 1.19.6.1), no gene assigned.
Subsystem: nitrogen fixation II (flavodoxin)

- 16 H2O + 16 ATP + N2 + 8 Reduced-ferredoxins <-> 16 ADP + 16 Phosphate + 2 NH3 + 6 H+ + H2 + 8 Oxidized-ferredoxins in the cytosol. NITROGENASE-RXN (EC 1.18.6.1), no gene assigned.
Subsystem: nitrogen fixation I (ferredoxin)

- 2 Fe2+ [extracellular] <-> 2 Fe2+ [cytosol]. RXN-9458.ce, no gene assigned.
Subsystem: iron reduction and absorption